iPSC_DA (opencobra/cobratoolbox): R group synthesis
Organism: Homo sapiens
8 reactions.

- 2 H+ [mitochondrion] + 2 NADPH [mitochondrion] + 3 FADH2 [mitochondrion] + Eicosa-5,8,11,14,17-All-Cis-Pentaenoyl Coenzyme A [cytosol] => 2 NADP+ [mitochondrion] + 3 FAD [mitochondrion] + 1.25 R Group 2 Coenzyme A [cytosol]. R Group Artificial Flux, no gene assigned.
- R Group 2 Coenzyme A + R Group 4 Coenzyme A => 2 R Total 2 Coenzyme A in the cytosol. R Total Flux 2 Position, no gene assigned.
- R Total 2 Coenzyme A => Palmitoyl Coenzyme A (N-C16:0 Coenzyme A) in the cytosol. R Group to Palmitate Conversion, no gene assigned.
- FADH2 [mitochondrion] + Octadecenoyl Coenzyme A (N-C18:1 Coenzyme A) [cytosol] => FAD [mitochondrion] + 1.125 R Group 4 Coenzyme A [cytosol]. R Group Artificial Flux, no gene assigned.
- FADH2 [mitochondrion] + 11-Octadecenoyl Coenzyme A [cytosol] => FAD [mitochondrion] + 1.125 R Group 4 Coenzyme A [cytosol]. R Group Artificial Flux, no gene assigned.
- FADH2 [mitochondrion] + Cis-15-Tetracosenoyl Coenzyme A [cytosol] => FAD [mitochondrion] + 1.5 R Group 4 Coenzyme A [cytosol]. R Group Artificial Flux, no gene assigned.
- R Total Coenzyme A => Palmitoyl Coenzyme A (N-C16:0 Coenzyme A) in the cytosol. R Group to Palmitate Conversion, no gene assigned.
- R Total 3 Coenzyme A => Palmitoyl Coenzyme A (N-C16:0 Coenzyme A) in the cytosol. R Group to Palmitate Conversion, no gene assigned.